# Quorum sensing - Vibrio vulnificus MO6-24/O
KEGG pathway vvm02024
Organism: Vibrio vulnificus MO6-24/O (Prokaryotes > Bacteria > other Gammaproteobacteria > Vibrio)
Projected from a reference pathway through KEGG orthologs, so not all of it need apply to this organism.
Only part of this genome's gene assignments is listed here.
Class: Cellular Processes > Cellular community - prokaryotes

Quorum sensing (QS) is a regulatory system that allows bacteria to share information about cell density and adjust gene expression accordingly. All QS bacteria produce and release chemical signal molecules called autoinducers (AIs) that increase in concentration as a function of cell density. The most commonly studied AIs belong to one of the following three categories: acylated homoserine lactones, also referred to as AI-1, used by Gram-negative bacteria; peptide signals, used by Gram-positive bacteria; and AI-2, used by both Gram-negative and Gram-positive bacteria. QS can be divided into at least 4 steps: production of AIs by the bacterial cell; release of AIs, either actively or passively, into the surrounding environment; recognition of AIs by specific receptors; and leading to changes in gene regulation once they exceed a threshold concentration. The processes controlled by QS include virulence, competence, conjugation, antibiotic production, motility, sporulation, and biofilm formation.

## Interactions and regulation (reference wiring, genes placed by orthology)
* VVMO6_00513 [luxS] is linked to VVMO6_04124 [luxQ] via AI-2.
* VVMO6_00513 [luxS] is linked to R-THMF (relation type not given).
* VVMO6_00262 [crp] induces expression of VVMO6_00340 [zur].

## Genes
* VVMO6_01108: GTP cyclohydrolase II [K01497; EC 3.5.4.25]
* VVMO6_02987: uncharacterized domain / GTP cyclohydrolase II [K01497; EC 3.5.4.25]
* VVMO6_01613: 2-keto-3-deoxy-D-arabino-heptulosonate-7-phosphate synthase I alpha [K01626; EC 2.5.1.54]
* VVMO6_02491: 2-keto-3-deoxy-D-arabino-heptulosonate-7-phosphate synthase I alpha [K01626; EC 2.5.1.54]
* VVMO6_04017: 2-keto-3-deoxy-D-arabino-heptulosonate-7-phosphate synthase I alpha [K01626; EC 2.5.1.54]
* VVMO6_04200: 2-keto-3-deoxy-D-arabino-heptulosonate-7-phosphate synthase I alpha [K01626; EC 2.5.1.54]
* VVMO6_01996: anthranilate synthase, aminase component [K01657; EC 4.1.3.27]
* VVMO6_01997: anthranilate synthase, amidotransferase component [K01658; EC 4.1.3.27]
* VVMO6_00636: long-chain-fatty-acid-CoA ligase [K01897; EC 6.2.1.3]
* VVMO6_02173: long-chain-fatty-acid-CoA ligase [K01897; EC 6.2.1.3]
* VVMO6_02644: long-chain-fatty-acid-CoA ligase [K01897; EC 6.2.1.3]
* VVMO6_00062: peptide ABC transporter, ATP-binding protein [K02031]
* VVMO6_00567: (GlcNAc)2 ABC transporter ATP-binding component 1 [K02031]
* VVMO6_01912: oligopeptide transport ATP-binding protein OppD [K02031]
* VVMO6_02833: oligopeptide transport ATP-binding protein OppD [K02031]
* VVMO6_02984: peptide ABC transporter ATP-binding protein [K02031]
* VVMO6_03106: ABC-type dipeptide/oligopeptide/nickel transport system, ATPase component [K02031]
* VVMO6_04492: ATPase component of various ABC-type transport system [K02031]
* VVMO6_00566: (GlcNAc)2 ABC transporter ATP-binding component 2 [K02032]
* VVMO6_01911: oligopeptide transport ATP-binding protein OppF [K02032]
* VVMO6_02832: oligopeptide transport ATP-binding protein OppF [K02032]
* VVMO6_02983: oligopeptide transport ATP-binding protein OppF [K02032]
* VVMO6_03107: ABC-type oligopeptide transport system, ATPase component [K02032]
* VVMO6_00064: peptide ABC transporter, permease component [K02033]
* VVMO6_00569: (GlcNAc)2 ABC transporter permease component 1 [K02033]
* VVMO6_03104: ABC-type dipeptide/oligopeptide/nickel transport system, permease component [K02033]
* VVMO6_04494: ABC-type dipeptide/oligopeptide/nickel transport system permease component [K02033]
* VVMO6_00065: dipeptide transport system permease protein DppC [K02034]
* VVMO6_00568: (GlcNAc)2 ABC transporter permease component 2 [K02034]
* VVMO6_03105: ABC-type dipeptide/oligopeptide/nickel transport system, permease component [K02034]
* VVMO6_04493: ABC-type dipeptide/oligopeptide/nickel transport system permease component [K02034]
* VVMO6_00063: dipeptide-binding ABC transporter, periplasmic substrate-binding component [K02035]
* VVMO6_00570: (GlcNAc)2 ABC transporter periplasmic substrate-binding protein [K02035]
* VVMO6_03103: oligopeptide ABC transporter, periplasmic oligopeptide-binding protein OppA [K02035]
* VVMO6_04496: ABC-type dipeptide transport system periplasmic component [K02035]
* VVMO6_02568: protein export cytoplasm protein SecA ATPase RNA helicase [K03070; EC 7.4.2.8]
* VVMO6_00227: protein export cytoplasm chaperone protein (SecB maintains protein to be exported in unfolded state) [K03071]
* VVMO6_00158: preprotein translocase subunit SecE [K03073]
* VVMO6_00592: preprotein translocase subunit SecG [K03075]
* VVMO6_02735: preprotein translocase secY subunit [K03076]
* VVMO6_00516: signal recognition particle, subunit Ffh SRP54 [K03106; EC 3.6.5.4]
* VVMO6_00128: signal recognition particle receptor protein FtsY (alpha subunit) [K03110]
* VVMO6_02447: preprotein translocase subunit YajC [K03210]
* VVMO6_02978: inner membrane protein translocase component YidC, long form [K03217]
* VVMO6_00513: S-ribosylhomocysteine lyase / Autoinducer-2 production protein LuxS [K07173; EC 4.4.1.21]
* VVMO6_03083: signal transduction histidine kinase [K07645; EC 2.7.13.3]
* VVMO6_00340: zinc uptake regulation protein Zur [K09823]
* VVMO6_04542: protein of unknown function DUF606 [K09936]
* VVMO6_04543: protein of unknown function DUF606 [K09936]
* VVMO6_02010: oligopeptide transport ATP-binding protein OppF [K10823]
* VVMO6_04162: ABC transporter, ATP-binding protein [K10823]
* VVMO6_04124: autoinducer 2 sensor kinase/phosphatase LuxQ [K10909; EC 2.7.13.3, 3.1.3.-]
* VVMO6_00262: cyclic AMP receptor protein [K10914]
* VVMO6_00308: transcriptional regulator PadR family [K10917]
* VVMO6_02360: diaminohydroxyphosphoribosylaminopyrimidine deaminase / 5-amino-6-(5-phosphoribosylamino)uracil reductase [K11752; EC 3.5.4.26, 1.1.1.193]
* VVMO6_02014: oligopeptide ABC transporter periplasmic oligopeptide-binding protein OppA [K15580]
* VVMO6_02013: oligopeptide transport system permease protein OppB [K15581]
* VVMO6_02012: oligopeptide transport system permease protein OppC [K15582]
* VVMO6_02011: oligopeptide transport ATP-binding protein OppD [K15583]
